output_pathwaytools_HS (PaulineGHG/aucomana): L-arginine biosynthesis II (acetyl cycle)
Organism: an organism or community that the file does not name
8 reactions and 10 genes.

1. acetylornithine/succinyldiaminopimelate aminotransferase
   2-oxoglutarate + N-acetyl-L-ornithine <=> N-acetyl-L-glutamate 5-semialdehyde + L-glutamate  (cytosol)
   Genes: CP000802_1_3558

2. N-acetyl-gamma-glutamyl-phosphate reductase
   N-acetyl-L-glutamate 5-semialdehyde + NADP+ + phosphate <=> H+ + N-acetylglutamyl-phosphate + NADPH  (cytosol)
   Genes: CP000802_1_4191

3. acetylglutamate kinase
   N-acetyl-L-glutamate + ATP <=> N-acetylglutamyl-phosphate + ADP  (cytosol)
   Genes: CP000802_1_4192

4. amino-acid N-acetyltransferase
   L-glutamate + acetyl-CoA <=> H+ + N-acetyl-L-glutamate + coenzyme A  (cytosol)
   Genes: CP000802_1_2957

5. carbamoyl-phosphate synthase
   2 ATP + hydrogencarbonate + L-glutamine + H2O => L-glutamate + carbamoyl phosphate + 2 ADP + phosphate + 2 H+  (cytosol)
   Genes: (CP000802_1_0035) or (CP000802_1_0036)

6. ornithine carbamoyltransferase
   L-ornithine + carbamoyl phosphate <=> H+ + L-citrulline + phosphate  (cytosol)
   Genes: CP000802_1_4509

7. argininosuccinate synthase
   L-aspartate + ATP + L-citrulline => H+ + L-arginino-succinate + diphosphate + AMP  (cytosol)
   Genes: CP000802_1_3366

8. argininosuccinate lyase
   L-arginino-succinate <=> fumarate + L-arginine  (cytosol)
   Genes: (CP000802_1_4193) or (CP000802_1_4263)

Genes: CP000802_1_4192, CP000802_1_3558, CP000802_1_4193, CP000802_1_4263, CP000802_1_3366, CP000802_1_0035, CP000802_1_0036, CP000802_1_4191, CP000802_1_2957, CP000802_1_4509